Aminobenzoate degradation - Escherichia coli O139:H28 E24377A (ETEC)
KEGG pathway ecw00627
Organism: Escherichia coli O139:H28 E24377A (ETEC) (Prokaryotes > Bacteria > Enterobacteria > Escherichia)
The steps and any description are KEGG's general ones. This genome's genes are matched to them by orthology.
Class: Metabolism > Xenobiotics biodegradation and metabolism

## Reactions
  Phenol => 4-Hydroxybenzoate. 4-Hydroxybenzoate <=> Phenol + CO2 (R01238, EC 4.1.1.61). Catalysed by vanillate/4-hydroxybenzoate decarboxylase subunit C: kpdC (EcE24377A_3039); flavin prenyltransferase: ubiX (EcE24377A_2605), kpdB (EcE24377A_3040); vanillate/4-hydroxybenzoate decarboxylase subunit D: kpdD (EcE24377A_3038).
  Crotonoyl-CoA => (S)-3-Hydroxybutanoyl-CoA. (S)-3-Hydroxybutanoyl-CoA <=> Crotonoyl-CoA + H2O (R03026, EC 4.2.1.17). Catalysed by enoyl-CoA hydratase: EcE24377A_1578.
  3-Hydroxy-5-oxohexanoate => 3-Hydroxy-5-oxohexanoyl-CoA. 3-Hydroxy-5-oxohexanoate + Acetyl-CoA <=> 3-Hydroxy-5-oxohexanoyl-CoA + Acetate (R07832, EC 2.8.3.8). Catalysed by acetate CoA-transferase: EcE24377A_1910.
